One subsystem of AGORA2 Bacillus cereus BAG5O 1, a genome-scale metabolic model of Bacillus cereus BAG5O 1, version 2.01: 5 reactions and 6 genes.

1. CMP-N-acetylneuraminate:alpha-N-acetylneuraminyl-2,3-beta-D-galactoside alpha-2,8-N-acetylneuraminyltransferase
   CMP-N-acetyl-beta-neuraminate(2-) + alpha-N-acetylneuraminosyl-(2->3)-beta-D-galactosyl-(1->4)-beta-D-glucosylceramide(1-) ⇌ CMP + GD3 + proton  (cytosol)
   Genes: IEC_RS16765

2. CMP-N-acetylneuraminate:alpha-N-acetylneuraminyl-2,3-beta-D-galactoside alpha-2,8-N-acetylneuraminyltransferase
   alpha-N-Acetylneuraminyl-2,3-beta-D-galactosyl-R + CMP-N-acetyl-beta-neuraminate(2-) ⇌ alpha-N-Acetylneuraminyl-2,8-alpha-N-acetylneuraminyl-2,3-beta-D- galactosyl-R + CMP + proton  (cytosol)
   Genes: IEC_RS16765

3. Acylneuraminyl hydrolase
   N-acetylneuraminate + GT1b ⇌ GQ1 + Water  (cytosol)
   Genes: IEC_RS01190 or IEC_RS10690

4. Acylneuraminyl hydrolase
   N-acetylneuraminate + D-galactosyl-N-acylsphingosine + proton ⇌ N-Acetylneuraminyl-Galactosylceramide + Water  (cytosol)
   Genes: IEC_RS01190 or IEC_RS10690

5. D-Galactosyl-N-acetyl-D-galactosaminyl-(N-acetylneuraminyl)-D- galactosyl-D-glucosylceramide galactohydrolase
   ganglioside GM1 + Water ⇌ N-Acetyl-D-galactosaminyl-1,4-beta-N-acetylneuraminyl-2,3-alpha-D- galactosyl-1,4-beta-D-glucosylceramide + D-Galactose  (cytosol)
   Genes: IEC_RS24600 or IEC_RS06625 or IEC_RS24625

Genes: IEC_RS16765, IEC_RS01190, IEC_RS10690, IEC_RS24600, IEC_RS06625, IEC_RS24625

Subsystem: N-glycan degradation